Histidine metabolism in Clostridium sulfidigenes 113A
Subsystem of EMBL GEMs Clostridium sulfidigenes 113A, a genome-scale metabolic model of Clostridium sulfidigenes 113A. It holds 6 reactions and 5 genes.
The model file names no subsystems; reactions are grouped by the subsystem or pathway that their identifiers have in BiGG, VMH, KEGG or MetaCyc, so a group may be only a fragment of its pathway.

reaction | equation | compartment | EC | gene rule | PMID
ALLTAHr: Allantoate amidinohydrolase  reversible | Allantoate + H2O ⇌ (-)-Ureidoglycolate + Urea | cytosol | 3.5.3.4 | - | -
HISDr: Histidase r | L-Histidine → Ammonium + Urocanate | cytosol | 4.3.1.3 | WP_035134404.1 | -
URCN: Urocanase | H2O + Urocanate → 4-Imidazolone-5-propanoate | cytosol | 4.2.1.49 | WP_035131141.1 | -
IZPN: Imidazolonepropionase | H2O + 4-Imidazolone-5-propanoate → H+ + N-Formimidoyl-L-glutamate | cytosol | 3.5.2.7 | WP_035134541.1 | -
FGLU: Formimidoylglutamase | H+ + H2O + N-Formimidoyl-L-glutamate → L-Glutamate + Formamide | cytosol | 3.5.3.8 | WP_035132525.1 | -
PRPPS: Phosphoribosylpyrophosphate synthetase | ATP + Alpha-D-Ribose 5-phosphate ⇌ AMP + H+ + 5-Phospho-alpha-D-ribose 1-diphosphate | cytosol | 2.7.6.1 | WP_035132514.1 | -